One subsystem of AGORA 1.03 Lactobacillus amylolyticus DSM 11664, a genome-scale metabolic model of Lactobacillus amylolyticus DSM 11664: 6 reactions and 4 genes.

1. NAD Kinase, EC 2.7.1.23
   ATP + NAD+ → ADP + H+ + NADP+  (cytosol)
   Genes: 585524.3.peg.1477

2. NAD kinase (dTTP), EC 2.7.1.23
   dTTP + NAD+ → dTDP + H+ + NADP+  (cytosol)
   Genes: 585524.3.peg.1477

3. NAPRTase, EC 2.4.2.11
   H+ + Nicotinate + 5-Phospho-alpha-D-ribose 1-diphosphate → Nicotinate D-ribonucleotide + Diphosphate  (cytosol)
   Genes: 585524.3.peg.1593

4. Nicotinate-Nucleotide Adenylyltransferase, EC 2.7.7.1, 2.7.7.18
   ATP + H+ + Nicotinate D-ribonucleotide → Deamino-NAD+ + Diphosphate  (cytosol)
   Genes: 585524.3.peg.432

5. NAD synthase (nh3), EC 6.3.1.5, 6.3.5.1
   ATP + Deamino-NAD+ + Ammonium → AMP + H+ + NAD+ + Diphosphate  (cytosol)
   Genes: 585524.3.peg.1592

6. NAD Synthase (Glutamine-Hydrolysing), EC 6.3.5.1
   ATP + Deamino-NAD+ + L-glutamine + H2O → AMP + L-glutamate(1-) + H+ + NAD+ + Diphosphate  (cytosol)

Subsystem: NAD metabolism